# Glycolysis / Gluconeogenesis - Thermoanaerobacter sp. RKWS2
KEGG pathway thez00010
Organism: Thermoanaerobacter sp. RKWS2 (Prokaryotes > Bacteria > Clostridia > Thermoanaerobacter)
Genes are placed on KEGG's reference pathway by orthology. The organism may not use every step.
Only part of this genome's gene assignments is listed here.
Class: Metabolism > Carbohydrate metabolism

Glycolysis (Embden-Meyerhof pathway), glucose => pyruvate (module M00001, complete in this genome)
(1) alpha-D-Glucose => alpha-D-Glucose 6-phosphate. Reaction R01786 or R02189 or R09085.
(2) alpha-D-Glucose 6-phosphate <=> D-Fructose 6-phosphate (R13199, EC 5.3.1.9). Catalysed by glucose-6-phosphate isomerase: OEI98_002082.
(3) D-Fructose 6-phosphate => D-Fructose 1,6-bisphosphate. ATP + D-Fructose 6-phosphate <=> ADP + D-Fructose 1,6-bisphosphate (R00756, EC 2.7.1.11). Catalysed by 6-phosphofructokinase 1: pfkA (OEI98_002120).
(4) D-Fructose 1,6-bisphosphate <=> Glycerone phosphate + D-Glyceraldehyde 3-phosphate. Reaction R01068.
(5) Glycerone phosphate <=> D-Glyceraldehyde 3-phosphate. D-Glyceraldehyde 3-phosphate <=> Glycerone phosphate (R01015, EC 5.3.1.1). Catalysed by triosephosphate isomerase (TIM): tpiA (OEI98_001958).
(6) D-Glyceraldehyde 3-phosphate <=> 3-Phospho-D-glyceroyl phosphate. D-Glyceraldehyde 3-phosphate + Orthophosphate + NAD+ <=> 3-Phospho-D-glyceroyl phosphate + NADH + H+ (R01061, EC 1.2.1.12). Catalysed by glyceraldehyde 3-phosphate dehydrogenase (phosphorylating): gap (OEI98_001960).
(7) 3-Phospho-D-glyceroyl phosphate <=> 3-Phospho-D-glycerate. Reaction R01512.
(8) 3-Phospho-D-glycerate <=> 2-Phospho-D-glycerate. 2-Phospho-D-glycerate <=> 3-Phospho-D-glycerate (R01518, EC 5.4.2.11, 5.4.2.12). Catalysed by 2,3-bisphosphoglycerate-dependent phosphoglycerate mutase: OEI98_002111, gpmA (OEI98_002710); 2,3-bisphosphoglycerate-independent phosphoglycerate mutase: gpmI (OEI98_001957).
(9) 2-Phospho-D-glycerate <=> Phosphoenolpyruvate. 2-Phospho-D-glycerate <=> Phosphoenolpyruvate + H2O (R00658, EC 4.2.1.11). Catalysed by enolase 1/2/3: eno (OEI98_001956).
(10) Phosphoenolpyruvate => Pyruvate. ATP + Pyruvate <=> ADP + Phosphoenolpyruvate (R00200, EC 2.7.1.40). Catalysed by pyruvate kinase: pyk (OEI98_002119).

Further reactions
  Oxaloacetate => Phosphoenolpyruvate. ATP + Oxaloacetate <=> ADP + Phosphoenolpyruvate + CO2 (R00341, EC 4.1.1.49). Catalysed by phosphoenolpyruvate carboxykinase (ATP): pckA (OEI98_002009).
  Pyruvate <=> Acetyl-CoA. 2 Reduced ferredoxin + Acetyl-CoA + CO2 + 2 H+ <=> 2 Oxidized ferredoxin + Pyruvate + CoA (R01196, EC 1.2.7.1). Catalysed by pyruvate-ferredoxin/flavodoxin oxidoreductase: nifJ (OEI98_000490), nifJ (OEI98_002569).
  Enzyme N6-(dihydrolipoyl)lysine <=> Enzyme N6-(lipoyl)lysine. Enzyme N6-(dihydrolipoyl)lysine + NAD+ <=> Enzyme N6-(lipoyl)lysine + NADH + H+ (R07618, EC 1.8.1.4). Catalysed by dihydrolipoyl dehydrogenase: lpdA (OEI98_000105), lpdA (OEI98_001894).
  alpha-D-Glucose 6-phosphate <=> beta-D-Glucose 6-phosphate (R02739, EC 5.3.1.9). Catalysed by glucose-6-phosphate isomerase: OEI98_002082.
  alpha-D-Glucose 6-phosphate <=> beta-D-Fructose 6-phosphate (R02740, EC 5.3.1.9). Catalysed by glucose-6-phosphate isomerase: OEI98_002082.
  Pyruvate <=> Phosphoenolpyruvate. ATP + Pyruvate + Orthophosphate <=> AMP + Phosphoenolpyruvate + Diphosphate (R00206, EC 2.7.9.1). Catalysed by pyruvate, orthophosphate dikinase: ppdK (OEI98_001074).
  D-Glucose 1-phosphate <=> alpha-D-Glucose 6-phosphate (R00959, EC 5.4.2.2). Catalysed by phosphomannomutase / phosphoglucomutase: glmM (OEI98_000862).

Modules complete in this genome
  Glycolysis, core module involving three-carbon compounds (M00002)
  Gluconeogenesis, oxaloacetate => fructose-6P (M00003)
  Glycolysis (Embden-Meyerhof pathway), glucose => pyruvate (M00001)
  Pyruvate oxidation, pyruvate => acetyl-CoA (M00307)
